One subsystem of Automatically generated from KEGG database (eljungqvist/eciGEL), a genome-scale metabolic model of an organism or community that the file does not name: 5 reactions and 4 genes.

1. butanoyl-CoA:electron-transfer flavoprotein 2,3-oxidoreductase, EC 1.3.3.6, 1.3.8.1, 1.3.8.7, 1.3.99.-
   Crotonoyl-CoA + FADH2 + 2.06497 prot_AKU26651.1 → FAD + H+ + Butanoyl-CoA  (cytosol)
   Genes: IB49_09520
   Note: Included by getKEGGModelForOrganism (using HMMs)

2. butanoyl-CoA:electron-transfer flavoprotein 2,3-oxidoreductase, EC 1.3.3.6, 1.3.8.1, 1.3.8.7, 1.3.99.-
   Crotonoyl-CoA + FADH2 + 0.135218 prot_AKU27544.1 → FAD + H+ + Butanoyl-CoA  (cytosol)
   Genes: IB49_15415
   Note: Included by getKEGGModelForOrganism (using HMMs)

3. butanoyl-CoA:electron-transfer flavoprotein 2,3-oxidoreductase, EC 1.3.3.6, 1.3.8.1, 1.3.8.7, 1.3.99.-
   Crotonoyl-CoA + FADH2 + 0.170876 prot_AKU26065.1 → FAD + H+ + Butanoyl-CoA  (cytosol)
   Genes: IB49_05755
   Note: Included by getKEGGModelForOrganism (using HMMs)

4. (S)-3-Hydroxybutanoyl-CoA 3-epimerase, EC 5.1.2.3
   (S)-3-Hydroxybutanoyl-CoA + 0.0709143 prot_AKU26653.1 → (R)-3-Hydroxybutanoyl-CoA  (cytosol)
   Genes: IB49_09530
   Note: Included by getKEGGModelForOrganism (using HMMs)

5. (S)-3-Hydroxybutanoyl-CoA 3-epimerase (reversible), EC 5.1.2.3
   (R)-3-Hydroxybutanoyl-CoA + 0.0628911 prot_AKU26653.1 → (S)-3-Hydroxybutanoyl-CoA  (cytosol)
   Genes: IB49_09530
   Note: Included by getKEGGModelForOrganism (using HMMs)

Genes: IB49_09520, IB49_15415, IB49_05755, IB49_09530

Subsystem: Fatty acid degradation, Butanoate metabolism